Valine, leucine and isoleucine biosynthesis in Yarrowia lipolytica
Subsystem of Genome-scale model of Yarrowia lipolytica W29 (yhong075-sketch/iyali26_gem), a genome-scale metabolic model of Yarrowia lipolytica. It holds 24 reactions and 13 genes.

1. 2-aceto-2-hydroxybutanoate synthase, EC 2.2.1.6
   pyruvate + 2-oxobutanoate → (S)-2-acetyl-2-hydroxybutanoate + CO2  (mitochondria)
   Genes: YALI1_C00293g or (YALI1_C13355g and YALI1_C00293g)

2. ketol-acid reductoisomerase (2-aceto-2-hydroxybutanoate), EC 1.1.1.86
   H+_p+1 + (S)-2-acetyl-2-hydroxybutanoate + NADPH → NADP(+)_C21H28N7O17P3 + (2R,3R)-2,3-dihydroxy-3-methylpentanoate  (mitochondria)
   Genes: YALI1_D03952g

3. dihydroxy-acid dehydratase (2,3-dihydroxy-3-methylpentanoate), EC 4.2.1.9
   (2R,3R)-2,3-dihydroxy-3-methylpentanoate → H2O + (S)-3-methyl-2-oxopentanoate + H+_p+1  (mitochondria)
   Genes: YALI1_C32276g

4. isoleucine transaminase, EC 2.6.1.42
   2-oxoglutarate + L-isoleucine ⇌ L-glutamate + (S)-3-methyl-2-oxopentanoate + H+_p+1  (mitochondria)
   Genes: COBRAProtein36

5. leucine transaminase, EC 2.6.1.42, 2.6.1.1, 2.6.1.57, 2.6.1.67, 2.6.1.88, 2.6.1.6
   2-oxoglutarate + L-leucine ⇌ L-glutamate + 4-methyl-2-oxopentanoate  (mitochondria)
   Genes: COBRAProtein36

6. valine transaminase, mitochondiral, EC 2.6.1.42, 2.6.1.6
   2-oxoglutarate + L-valine ⇌ L-glutamate + 3-methyl-2-oxobutanoate  (mitochondria)
   Genes: COBRAProtein36

7. 2-isopropylmalate synthase, EC 2.3.3.13
   H2O + 3-methyl-2-oxobutanoate + acetyl-CoA → 2-isopropylmalate + CoA  (mitochondria)
   Genes: YALI1_B09592g

8. 2-oxo-4-methyl-3-carboxypentanoate decarboxylation, EC 1.1.1.85
   (2S)-2-isopropyl-3-oxosuccinate → CO2 + 4-methyl-2-oxopentanoate  (mitochondria)
   Genes: COBRAProtein36

9. 3-isopropylmalate dehydratase, EC 4.2.1.33
   (2R,3S)-3-isopropylmalate ⇌ H2O + 2-isopropylmaleic acid + 2 H+_p+1  (cytoplasm)
   Genes: YALI1_B02345g

10. 2-isopropylmalate hydratase, EC 4.2.1.33
   H2O + 2-isopropylmaleic acid + 2 H+_p+1 ⇌ 2-isopropylmalate  (cytoplasm)
   Genes: YALI1_B02345g

11. 3-isopropylmalate dehydrogenase, EC 1.1.1.85
   (2R,3S)-3-isopropylmalate + NAD → (2S)-2-isopropyl-3-oxosuccinate + NADH  (cytoplasm)
   Genes: COBRAProtein47

12. 2-oxo-4-methyl-3-carboxypentanoate decarboxylation, EC 1.1.1.85
   (2S)-2-isopropyl-3-oxosuccinate → 4-methyl-2-oxopentanoate + CO2  (cytoplasm)
   Genes: COBRAProtein36 Closed in the default model.

13. acetolactate synthase, EC 1.1.1.86, 2.2.1.6
   2 pyruvate → H+_p+1 + CO2 + 2-acetyllactic acid  (mitochondria)
   Genes: YALI1_C00293g or (YALI1_C13355g and YALI1_C00293g)

14. dihydroxy-acid dehydratase (2,3-dihydroxy-3-methylbutanoate), EC 4.2.1.9
   (R)-2,3-dihydroxy-3-methylbutanoate → H2O + 3-methyl-2-oxobutanoate  (mitochondria)
   Genes: YALI1_C32276g

15. isoleucine transaminase, EC 2.6.1.42
   2-oxoglutarate + L-isoleucine → L-glutamate + (S)-3-methyl-2-oxopentanoate + H+_p+1  (cytoplasm)
   Genes: COBRAProtein36 Closed in the default model.

16. isoleucyl-tRNA synthetase, EC 6.1.1.5
   ATP + L-isoleucine + tRNA(Ile) → AMP + diphosphate + Ile-tRNA(Ile)  (cytoplasm)
   Genes: COBRAProtein454

17. isoleucyl-tRNA synthetase, EC 6.1.1.5
   ATP + L-isoleucine + tRNA(Ile), mitchondrial → AMP + diphosphate + Ile-tRNA(Ile)  (mitochondria)
   Genes: YALI1_C15180g

18. leucine transaminase, EC 2.6.1.42, 2.6.1.1, 2.6.1.57, 2.6.1.67, 2.6.1.88, 2.6.1.6
   2-oxoglutarate + L-leucine → L-glutamate + 4-methyl-2-oxopentanoate  (cytoplasm)
   Genes: COBRAProtein36 Closed in the default model.

19. leucyl-tRNA synthetase, EC 6.1.1.4
   ATP + L-leucine + tRNA(Leu) → AMP + diphosphate + Leu-tRNA(Leu)  (cytoplasm)
   Genes: COBRAProtein475

20. leucyl-tRNA synthetase, EC 6.1.1.4
   ATP + L-leucine + tRNA(Leu), mitchondrial → AMP + diphosphate + Leu-tRNA(Leu)  (mitochondria)
   Genes: YALI1_F03527g

21. valine transaminase, EC 2.6.1.42, 2.6.1.6
   2-oxoglutarate + L-valine → L-glutamate + 3-methyl-2-oxobutanoate  (cytoplasm)
   Genes: COBRAProtein36 Closed in the default model.

22. 2-isopropylmalate synthase, EC 2.3.3.13
   H2O + 3-methyl-2-oxobutanoate + acetyl-CoA → 2-isopropylmalate + CoA  (cytoplasm)
   Genes: YALI1_B09592g

23. valyl-tRNA synthetase, EC 6.1.1.9
   ATP + L-valine + tRNA(Val) → AMP + diphosphate + Val-tRNA(Val)  (cytoplasm)
   Genes: YALI1_F26873g

24. valyl-tRNA synthetase, EC 6.1.1.9
   ATP + L-valine + tRNA(Val), mitchondrial → AMP + diphosphate + Val-tRNA(Val)  (mitochondria)
   Genes: YALI1_F26873g

Genes: YALI1_C00293g, YALI1_C13355g, YALI1_B02345g, YALI1_B09592g, COBRAProtein36, COBRAProtein47, YALI1_C32276g, COBRAProtein454, YALI1_C15180g, YALI1_D03952g, COBRAProtein475, YALI1_F03527g, YALI1_F26873g